Terpenoid backbone biosynthesis in Aliivibrio salmonicida
Subsystem of Aliivibrio_salmonicida_A_A32_bc76_testmultiplegenomes (TheMEMOLab/SalmonMicrobialGenomeAtlas_SMGA), a genome-scale metabolic model of Aliivibrio salmonicida. It holds 12 reactions and 10 genes.
The model file names no subsystems; reactions are grouped by the subsystem or pathway that their identifiers have in BiGG, VMH, KEGG or MetaCyc, so a group may be only a fragment of its pathway.

reaction | equation | compartment | EC | gene rule | PMID
Mevalonate NADP plus oxidoreductase CoA acylating | 2 H+ + 2 NADPH + Hydroxymethylglutaryl CoA => 2 NADP+ + CoA + mev_R | cytosol | 1.1.1.34 | Aliivibrio_salmonicida_A_A32_bc76__testmultiplegenomes.RAST.CDS.4287 | -
CTP 2 C Methyl D erythritol 4 phosphate cytidylyltransferase | CTP + 2-C-methyl-D-erythritol 4-phosphate => Diphosphate + 4-(cytidine 5'-diphospho)-2-C-methyl-D-erythritol | cytosol | 2.7.7.60 | Aliivibrio_salmonicida_A_A32_bc76__testmultiplegenomes.RAST.CDS.2346 | -
ATP 4 Cytidine 5 diphospho 2 C methyl D erythritol 2 phosphotransferase | ATP + 4-(cytidine 5'-diphospho)-2-C-methyl-D-erythritol => H+ + ADP + 2-phospho-4-(cytidine 5'-diphospho)-2-C-methyl-D-erythritol | cytosol | 2.7.1.148 | Aliivibrio_salmonicida_A_A32_bc76__testmultiplegenomes.RAST.CDS.774 | -
2 Phospho 4 cytidine 5 diphospho 2 C methyl D erythritol CMP lyase cyclizing | 2-phospho-4-(cytidine 5'-diphospho)-2-C-methyl-D-erythritol <=> CMP + 2-C-methyl-D-erythritol 2,4-cyclodiphosphate | cytosol | 4.6.1.12 | Aliivibrio_salmonicida_A_A32_bc76__testmultiplegenomes.RAST.CDS.2345 | -
1 Deoxy D xylulose 5 phosphate isomeroreductase | NADP+ + 2-C-methyl-D-erythritol 4-phosphate <=> H+ + NADPH + 1-deoxy-D-xylulose 5-phosphate | cytosol | 1.1.1.267 | Aliivibrio_salmonicida_A_A32_bc76__testmultiplegenomes.RAST.CDS.2243 | -
isopentenyl diphosphate NADP plus oxidoreductase | H+ + NADPH + 1-hydroxy-2-methyl-2-(E)-butenyl 4-diphosphate => H2O + NADP+ + Isopentenyl diphosphate | cytosol | 1.17.1.2 | Aliivibrio_salmonicida_A_A32_bc76__testmultiplegenomes.RAST.CDS.464 | -
Isopentenyl diphosphate delta3 delta2 isomerase | Isopentenyl diphosphate <=> Dimethylallyl diphosphate | cytosol | 5.3.3.2 | Aliivibrio_salmonicida_A_A32_bc76__testmultiplegenomes.RAST.CDS.3279 or Aliivibrio_salmonicida_A_A32_bc76__testmultiplegenomes.RAST.CDS.387 | -
GPPSYN RXN | Isopentenyl diphosphate + Dimethylallyl diphosphate => H+ + Diphosphate + Geranyl diphosphate | cytosol | 2.5.1.1 | Aliivibrio_salmonicida_A_A32_bc76__testmultiplegenomes.RAST.CDS.720 | -
Geranyl diphosphate isopentenyl diphosphate geranyltrans transferase | Isopentenyl diphosphate + Geranyl diphosphate => H+ + Diphosphate + Farnesyl diphosphate | cytosol | 2.5.1.10 | Aliivibrio_salmonicida_A_A32_bc76__testmultiplegenomes.RAST.CDS.720 | -
2E 6E farnesyl diphosphate isopentenyl diphosphate farnesyltranstransferase adding 5 isopentenyl units | 5 Isopentenyl diphosphate + Farnesyl diphosphate => 5 H+ + 5 Diphosphate + All-trans-Octaprenyl diphosphate | cytosol | 2.5.1.90 | Aliivibrio_salmonicida_A_A32_bc76__testmultiplegenomes.RAST.CDS.243 | -
2E 6E farnesyl diphosphate isopentenyl diphosphate cistransferase adding 8 isopentenyl units | 7 Isopentenyl diphosphate + Trans,trans,cis-Geranylgeranyl diphosphate => 7 H+ + 7 Diphosphate + Undecaprenyl diphosphate | cytosol | 2.5.1.31 | unknown gene | -
R08210 | H+ + NADH + 1-hydroxy-2-methyl-2-(E)-butenyl 4-diphosphate => H2O + NAD+ + Dimethylallyl diphosphate | cytosol | 1.17.1.2 | Aliivibrio_salmonicida_A_A32_bc76__testmultiplegenomes.RAST.CDS.464 | -

Genes: Aliivibrio_salmonicida_A_A32_bc76__testmultiplegenomes.RAST.CDS.3279, Aliivibrio_salmonicida_A_A32_bc76__testmultiplegenomes.RAST.CDS.387, Aliivibrio_salmonicida_A_A32_bc76__testmultiplegenomes.RAST.CDS.720, Aliivibrio_salmonicida_A_A32_bc76__testmultiplegenomes.RAST.CDS.4287, Aliivibrio_salmonicida_A_A32_bc76__testmultiplegenomes.RAST.CDS.2346, Aliivibrio_salmonicida_A_A32_bc76__testmultiplegenomes.RAST.CDS.774, Aliivibrio_salmonicida_A_A32_bc76__testmultiplegenomes.RAST.CDS.2345, Aliivibrio_salmonicida_A_A32_bc76__testmultiplegenomes.RAST.CDS.2243, Aliivibrio_salmonicida_A_A32_bc76__testmultiplegenomes.RAST.CDS.464, Aliivibrio_salmonicida_A_A32_bc76__testmultiplegenomes.RAST.CDS.243